One subsystem of ecoli (jotech/gapseq), a genome-scale metabolic model of an organism or community that the file does not name: 4 reactions and 5 genes.

1. ATP:L-aspartate 4-phosphotransferase, EC 2.7.2.4
   ATP + L-Aspartate <-> ADP + 4-Phospho-L-aspartate  (cytosol)
   Genes: NP_414543.1 or NP_418375.1 or NP_418448.1

2. L-Aspartate-4-semialdehyde:NADP+ oxidoreductase (phosphorylating), EC 1.2.1.11
   Phosphate + NADP + L-Aspartate4-semialdehyde <-> H+ + NADPH + 4-Phospho-L-aspartate  (cytosol)
   Genes: NP_416822.1 or NP_417891.1

3. L-Homoserine:NAD+ oxidoreductase, EC 1.1.1.3
   H+ + NADH + L-Aspartate4-semialdehyde -> NAD + L-Homoserine  (cytosol)
   Genes: NP_414543.1 or NP_418375.1

4. L-Homoserine:NADP+ oxidoreductase, EC 1.1.1.3
   H+ + NADPH + L-Aspartate4-semialdehyde -> NADP + L-Homoserine  (cytosol)
   Genes: NP_414543.1 or NP_418375.1

Genes: NP_414543.1, NP_418375.1, NP_418448.1, NP_416822.1, NP_417891.1

Subsystem: L-homoserine biosynthesis